Arginine and proline metabolism in Oxalobacter formigenes HOxBLS
Subsystem of EMBL GEMs Oxalobacter formigenes HOxBLS, a genome-scale metabolic model of Oxalobacter formigenes HOxBLS. It holds 32 reactions and 25 genes.
The model file names no subsystems; reactions are grouped by the subsystem or pathway that their identifiers have in BiGG, VMH, KEGG or MetaCyc, so a group may be only a fragment of its pathway.

1. Acetylornithine deacetylase (ACODA), EC 3.5.1.16
   N2-Acetyl-L-ornithine + H2O => Acetate + Ornithine  (cytosol)

2. Ornithine carbamoyltransferase (OCBT), EC 2.1.3.3
   Carbamoyl phosphate + Ornithine <=> L-Citrulline + H+ + Phosphate  (cytosol)
   Genes: WP_005878206.1

3. Argininosuccinate synthase (ARGSS), EC 6.3.4.5
   L-Aspartate + ATP + L-Citrulline => AMP + N(omega)-(L-Arginino)succinate + H+ + Diphosphate  (cytosol)
   Genes: WP_005878207.1

4. Argininosuccinate lyase (ARGSL), EC 4.3.2.1
   N(omega)-(L-Arginino)succinate <=> L-Arginine + Fumarate  (cytosol)
   Genes: WP_005878830.1

5. Arginine decarboxylase (ARGDC), EC 4.1.1.19
   L-Arginine + H+ => Agmatine + CO2  (cytosol)
   Genes: WP_005877439.1

6. Arginine succinyltransferase (AST), EC 2.3.1.109
   L-Arginine + Succinyl-CoA => CoA + H+ + N2-Succinyl-L-arginine  (cytosol)

7. Succinylarginine dihydrolase (SADH), EC 3.5.3.23
   2 H+ + 2 H2O + N2-Succinyl-L-arginine => CO2 + 2 Ammonium + N2-Succinyl-L-ornithine  (cytosol)
   Genes: WP_020994687.1

8. Succinylornithine transaminase (SOTA), EC 2.6.1.81
   2-Oxoglutarate + N2-Succinyl-L-ornithine => L-Glutamate + N2-Succinyl-L-glutamate 5-semialdehyde  (cytosol)
   Genes: WP_020994687.1

9. N-acetylglutamate synthase (ACGS), EC 2.3.1.1
   Acetyl-CoA + L-Glutamate => N-Acetyl-L-glutamate + CoA + H+  (cytosol)
   Genes: WP_005875527.1 or WP_005878167.1

10. Acetylglutamate kinase (ACGK), EC 2.7.2.8
   N-Acetyl-L-glutamate + ATP => N-Acetyl-L-glutamyl 5-phosphate + ADP  (cytosol)
   Genes: WP_005878493.1

11. N-acetyl-g-glutamyl-phosphate reductase (AGPR), EC 1.2.1.38
   N-Acetyl-L-glutamate 5-semialdehyde + NADP+ + Phosphate <=> N-Acetyl-L-glutamyl 5-phosphate + H+ + NADPH  (cytosol)
   Genes: WP_005878920.1

12. Acetylornithine transaminase (ACOTA), EC 2.6.1.11
   N2-Acetyl-L-ornithine + 2-Oxoglutarate <=> N-Acetyl-L-glutamate 5-semialdehyde + L-Glutamate  (cytosol)
   Genes: WP_020994687.1

13. Glutamate 5-kinase (GLU5K), EC 2.7.2.11
   ATP + L-Glutamate => ADP + L-Glutamate 5-phosphate  (cytosol)
   Genes: WP_005877954.1

14. Glutamate-5-semialdehyde dehydrogenase (G5SD), EC 1.2.1.41
   L-Glutamate 5-phosphate + H+ + NADPH => L-Glutamate 5-semialdehyde + NADP+ + Phosphate  (cytosol)
   Genes: WP_005878760.1

15. L-glutamate 5-semialdehyde dehydratase (spontaneous) (G5SADs)
   L-Glutamate 5-semialdehyde => 1-Pyrroline-5-carboxylate + H+ + H2O  (cytosol)
   Genes: none (spontaneous)

16. Pyrroline-5-carboxylate reductase (P5CR), EC 1.5.1.2
   1-Pyrroline-5-carboxylate + 2 H+ + NADPH => NADP+ + L-Proline  (cytosol)
   Genes: WP_020995175.1

17. Pyrroline-5-carboxylate reductase(nadh) (P5CRx), EC 1.5.99.8
   1-Pyrroline-5-carboxylate + 2 H+ + NADH => NAD+ + L-Proline  (cytosol)
   Genes: WP_020995175.1

18. 2-keto-4-methylthiobutyrate transamination (UNK3), EC 2.6.1.5, 2.6.1.57
   L-Glutamate + 2-keto-4-methylthiobutyrate => 2-Oxoglutarate + L-Methionine  (cytosol)
   Genes: WP_005876231.1 or WP_005878744.1

19. Putrescine Transaminase (PTRCTA), EC 2.6.1.82
   2-Oxoglutarate + Putrescine => 4-Aminobutanal + L-Glutamate  (cytosol)

20. Aminobutyraldehyde dehydrogenase (ABUTD), EC 1.2.1.3
   4-Aminobutanal + H2O + NAD+ => 4-Aminobutanoate + 2 H+ + NADH  (cytosol)
   Genes: WP_020994785.1

21. Succinylglutamic semialdehyde dehydrogenase (SGSAD), EC 1.2.1.71
   H2O + NAD+ + N2-Succinyl-L-glutamate 5-semialdehyde => 2 H+ + NADH + N2-Succinyl-L-glutamate  (cytosol)

22. Succinylglutamate desuccinylase (SGDS), EC 3.5.1.96
   H2O + N2-Succinyl-L-glutamate => L-Glutamate + Succinate  (cytosol)

23. Adenosylmethionine decarboxylase (ADMDC), EC 4.1.1.50
   S-Adenosyl-L-methionine + H+ => S-Adenosylmethioninamine + CO2  (cytosol)

24. Spermidine synthase (SPMS), EC 2.5.1.16
   S-Adenosylmethioninamine + Putrescine => 5-Methylthioadenosine + H+ + Spermidine  (cytosol)
   Genes: WP_020994778.1

25. 5  methylthioadenosine phosphorylase (MTAP), EC 2.4.2.28
   5-Methylthioadenosine + Phosphate => Adenine + 5-Methylthio-5-deoxy-D-ribose 1-phosphate  (cytosol)
   Genes: WP_005878208.1

26. 5-methylthioribose-1-phosphate isomerase (MTRI), EC 5.3.1.23
   5-Methylthio-5-deoxy-D-ribose 1-phosphate <=> 5-Methylthio-5-deoxy-D-ribulose 1-phosphate  (cytosol)
   Genes: WP_005878211.1

27. 5-Methylthio-5-deoxy-D-ribulose 1-phosphate dehydratase (MDRPD), EC 4.2.1.109
   5-Methylthio-5-deoxy-D-ribulose 1-phosphate => H2O + 2,3-diketo-5-methylthio-1-phosphopentane  (cytosol)

28. 2,3-diketo-5-methylthio-1-phosphopentane degradation reaction (DKMPPD3)
   3 H2O + 2 NAD+ + 2,3-diketo-5-methylthio-1-phosphopentane => Formate + 4 H+ + 2 NADH + Phosphate + 2-keto-4-methylthiobutyrate  (cytosol)

29. Aminopeptidase (pro-gly) (AMPTASEPG)
   H2O + L-Prolinylglycine => Glycine + L-Proline  (cytosol)
   Genes: WP_005875517.1 or WP_005875863.1 or WP_020994878.1

30. Carbamoyl-phosphate synthase (glutamine-hydrolysing) (CBPS), EC 6.3.5.5
   2 ATP + L-Glutamine + H2O + Bicarbonate => 2 ADP + Carbamoyl phosphate + L-Glutamate + 2 H+ + Phosphate  (cytosol)
   Genes: WP_005875966.1 or WP_005875968.1 or (WP_005875966.1 and WP_005875968.1)

31. Succinate-semialdehyde dehydrogenase (NAD) (SSALx), EC 1.2.1.24
   H2O + NAD+ + Succinic semialdehyde => 2 H+ + NADH + Succinate  (cytosol)
   Genes: WP_005877219.1 or WP_005877966.1

32. Succinate-semialdehyde dehydrogenase (NADP) (SSALy), EC 1.2.1.79
   H2O + NADP+ + Succinic semialdehyde => 2 H+ + NADPH + Succinate  (cytosol)
   Genes: WP_005877219.1